Beta-alanine metabolism in Staphylococcus aureus M1533
Subsystem of AGORA2 Staphylococcus aureus M1533, a genome-scale metabolic model of Staphylococcus aureus M1533, version 2.01. It holds 4 reactions and 3 genes.

reaction | equation | compartment | EC | gene rule | PMID
ABUTD: Aminobutyraldehyde Dehydrogenase | 4-Aminobutanal + H2O + NAD+ => 4-Aminobutanoate + 2 H+ + NADH | cytosol | 1.2.1.-, 1.2.1.19, 1.2.1.3 | UEI_RS12120 or UEI_RS11225 | -
ABUTR: 4-Aminobutyraldehyde:nad[c]+ oxidoreductase | 4-Aminobutanal + H2O + NADP+ <=> 4-Aminobutanoate + 2 H+ + NADPH | cytosol | 1.2.1.3 | UEI_RS12120 or UEI_RS11225 | -
ASP1DC: Aspartate 1-Decarboxylase | L-aspartate + H+ => beta-alanine + CO2 | cytosol | 4.1.1.11, 4.1.1.15 | 1158501.3.2065.peg | -
BAMPPALDOX: Beta-Aminopropion Aldehyde:NAD+ Oxidoreductase | beta-Aminopropion aldehyde + H2O + NAD+ => beta-alanine + 2 H+ + NADH | cytosol | - | UEI_RS11225 or UEI_RS12120 | -

Genes: UEI_RS12120, UEI_RS11225, 1158501.3.2065.peg